De Novo Triacylglycerol Biosynthesis TG(16:1(9Z)/18:4(6Z,9Z,12Z,15Z)/20:5(5Z,8Z,11Z,14Z,17Z)) (SMP0065634, PW066644)

Organism: Mus musculus
Category: Metabolite Pathway / Metabolic
Propagated by homology from SMP0021586

Description
A triglyceride (TG, triacylglycerol, TAG, or triacylglyceride) is an ester derived from glycerol and three fatty acids. Triglycerides are the main constituents of body fat in humans and other animals, as well as vegetable fat. They are also present in the blood to enable the bidirectional transference of adipose fat and blood glucose from the liver, and are a major component of human skin oils (Wikipedia). De novo biosynthesis of triglycerides is also known as the phosphatidic acid pathway, and it is mainly associated with the liver and adipose tissue. All membrane-localized enzymes are coloured dark green in the image. First, dihydroxyacetone phosphate (or glycerone phosphate) from glycolysis is used by the cytosolic enzyme glycerol-3-phosphate dehydrogenase [NAD(+)] to synthesize sn-glycerol 3-phosphate. Second, the mitochondrial outer membrane enzyme glycerol-3-phosphate acyltransferase esterifies an acyl-group to the sn-1 position of sn-glycerol 3-phosphate to form 1-acyl-sn-glycerol 3-phosphate (lysophosphatidic acid or LPA). The next three steps are localized to the endoplasmic reticulum membrane. The enzyme 1-acyl-sn-glycerol-3-phosphate acyltransferase converts LPA into phosphatidic acid (1,2-diacyl-sn-glycerol 3-phosphate) by esterifying an acyl-group to the sn-2 position of the glycerol backbone. Next, magnesium-dependent phosphatidate phosphatase catalyzes the conversion of phosphatidic acid into diacylglycerol. Last, the enzyme diacylglycerol O-acyltransferase synthesizes triacylglycerol from diacylglycerol and a fatty acyl-CoA.

Reactions and transport
1. NADH + Dihydroxyacetone phosphate + Hydrogen Ion => NAD + Glycerol 3-phosphate; enzyme: Glycerol-3-phosphate dehydrogenase [NAD(+)], cytoplasmic (Gpd1)
2. Palmitoleyl-CoA + Glycerol 3-phosphate => Coenzyme A + LPA(16:1(9Z)/0:0); enzyme: Glycerol-3-phosphate acyltransferase 1, mitochondrial (Gpam)
3. Transport: LPA(16:1(9Z)/0:0) [Mitochondrial Outer Membrane] => LPA(16:1(9Z)/0:0) [Endoplasmic Reticulum Membrane]
4. LPA(16:1(9Z)/0:0) + Stearidonoyl-CoA => Coenzyme A + PA(16:1(9Z)/18:4(6Z,9Z,12Z,15Z)); enzyme: 1-acyl-sn-glycerol-3-phosphate acyltransferase beta (Agpat2)
5. PA(16:1(9Z)/18:4(6Z,9Z,12Z,15Z)) + Water => DG(16:1(9Z)/18:4(6Z,9Z,12Z,15Z)/0:0) + Phosphate; enzyme: Phosphatidate phosphatase LPIN1 (Lpin1)
6. Eicosapentaenoyl-CoA + DG(16:1(9Z)/18:4(6Z,9Z,12Z,15Z)/0:0) => TG(16:1(9Z)/18:4(6Z,9Z,12Z,15Z)/20:5(5Z,8Z,11Z,14Z,17Z)) + Coenzyme A; enzyme: Diacylglycerol O-acyltransferase 1 (Dgat1)

Linked pathways
Glycolysis via Dihydroxyacetone phosphate

Proteins
Diacylglycerol O-acyltransferase 1 (Dgat1, Q9Z2A7); Glycerol-3-phosphate acyltransferase 1, mitochondrial (Gpam, Q61586); Phosphatidate phosphatase LPIN1 (Lpin1, Q91ZP3); 1-acyl-sn-glycerol-3-phosphate acyltransferase beta (Agpat2, Q8K3K7); Glycerol-3-phosphate dehydrogenase [NAD(+)], cytoplasmic (Gpd1, P13707)

Metabolites
Coenzyme A; DG(16:1(9Z)/18:4(6Z,9Z,12Z,15Z)/0:0); Dihydroxyacetone phosphate; Eicosapentaenoyl-CoA; Glycerol 3-phosphate; Hydrogen Ion; LPA(16:1(9Z)/0:0); NAD; NADH; PA(16:1(9Z)/18:4(6Z,9Z,12Z,15Z)); Palmitoleyl-CoA; Phosphate; Stearidonoyl-CoA; TG(16:1(9Z)/18:4(6Z,9Z,12Z,15Z)/20:5(5Z,8Z,11Z,14Z,17Z)); Water

References
PMID 8944226, PMID 3027100, PMID 3755721, PMID 3015943, PMID 11792863, PMID 11138012, PMID 16141072